SRR9219963.asm1 (Gibbons-Lab/2021_microbiome_course_data): Sterol Biosynthesis
Organism: an organism or community that the file does not name
7 reactions and 4 genes.
The model file names no subsystems; reactions are grouped by the subsystem or pathway that their identifiers have in BiGG, VMH, KEGG or MetaCyc, so a group may be only a fragment of its pathway.

reaction | equation | compartment | EC | gene rule | PMID
HMGCOAR: Hydroxymethylglutaryl CoA reductase | CoA + R Mevalonate + 2 NADP+ ⇌ 2 H+ + Hydroxymethylglutaryl CoA + 2 NADPH | cytosol | 1.1.1.34 | k141_34_1 | -
MEVK1: Mevalonate kinase  atp | ATP + R Mevalonate → R 5 Phosphomevalonate + ADP + H+ | cytosol | 2.7.1.36 | k141_58_20 or k141_58_22 | -
PMEVK: Phosphomevalonate kinase | R 5 Phosphomevalonate + ATP → R 5 Diphosphomevalonate + ADP | cytosol | 2.7.4.2 | k141_58_20 | -
DPMVD: Diphosphomevalonate decarboxylase | R 5 Diphosphomevalonate + ATP → ADP + CO2 + Isopentenyl diphosphate + Phosphate | cytosol | 4.1.1.33 | k141_58_21 | -
MEVK2: Mevalonate kinase  ctp | CTP + R Mevalonate → R 5 Phosphomevalonate + CDP + H+ | cytosol | 2.7.1.36 | k141_58_22 | -
MEVK3: Mevalonate kinase  gtp | GTP + R Mevalonate → R 5 Phosphomevalonate + GDP + H+ | cytosol | 2.7.1.36 | k141_58_22 | -
MEVK4: Mevalonate kinase  utp | R Mevalonate + UTP → R 5 Phosphomevalonate + H+ + UDP | cytosol | 2.7.1.36 | k141_58_22 | -